One subsystem of iHsaEC21_CLEAN_with_HMPV_VBOF (MSBIDynamics/HMPV-Host-VBOF), a genome-scale metabolic model of an organism or community that the file does not name: 4 reactions and 3 genes.
The model file names no subsystems; reactions are grouped by the subsystem or pathway that their identifiers have in BiGG, VMH, KEGG or MetaCyc, so a group may be only a fragment of its pathway.

reaction | equation | compartment | EC | gene rule | PMID
Itaconate--CoA ligase (GDP-forming), mitochondrial | Itaconate + GTP + Coenzyme A <=> Itaconyl-CoA + GDP + Phosphate | CCO-MIT-LUM | 6.2.1.4 | SUCLG2 and SUCLG1 | -
Itaconate--CoA ligase (ADP-forming), mitochondrial | ATP + Coenzyme A + Itaconate <=> ADP + Itaconyl-CoA + Phosphate | CCO-MIT-LUM | 6.2.1.5 | SUCLA2 and SUCLG1 | -
mesaconate--CoA ligase (ADP-forming), mitochondrial | Mesaconate + ATP + Coenzyme A <=> Mesaconyl-CoA + ADP + Phosphate | CCO-MIT-LUM | - | SUCLG1 and SUCLA2 | -
mesaconate--CoA ligase (GDP-forming) | Coenzyme A + GTP + Mesaconate <=> GDP + Mesaconyl-CoA + Phosphate | CCO-MIT-LUM | - | SUCLG2 and SUCLG1 | -

Genes: SUCLG2, SUCLG1, SUCLA2

Subsystem: C5-Branched dibasic acid metabolism